Generic genome-scale metabolic model of Homo sapiens (WalhoutLab/eFPA): Ether lipid metabolism
Organism: Homo sapiens
16 reactions and 48 genes.

1. HMR_0703, EC 1.2.1.2
   2 H+ + 2 NADPH + palmitoyl-CoA -> CoA + hexadecanol + 2 NADP+  (peroxisome)
   Genes: FAR2 or FAR1
   Evidence: PMID 15220348

2. HMR_0706, EC 2.3.1.42
   1-palmitoyl-dihydroxyacetone-phosphate + hexadecanol -> GO3P + H+ + palmitate  (peroxisome)
   Genes: GNPAT
   Evidence: PMID 10215861, 10692424, 10415121

3. HMR_0705, EC 2.3.1.42
   DHAP + palmitoyl-CoA -> 1-palmitoyl-dihydroxyacetone-phosphate + CoA  (peroxisome)
   Genes: GNPAT
   Evidence: PMID 10215861, 9536089, 11237722, 8186247

4. HMR_0708, EC 2.3.1.42
   GO3P + H+ + NADPH -> 1-hexadecylglycerol-3-phosphate + NADP+  (cytosol)
   Genes: GNPAT
   Evidence: PMID 2335525

5. HMR_7598, EC 3.1.3.4
   2-acyl-1-alkyl-sn-glycero-3-phosphate + H2O -> 1-alkyl-2-acylglycerol + Pi  (cytosol)
   Genes: PLPP1 or LPIN2 or PLPPR2 or PLPPR4 or PLPPR3 or LPIN3 or LPIN1 or PLPP2 or PLPP5 or PLPP3 or PLPP4

6. HMR_7600, EC 2.7.8.2
   1-alkyl-2-acylglycerol + CDP-choline -> 1-radyl-2-acyl-sn-glycero-3-phosphocholine + CMP + H+  (cytosol)
   Genes: CHPT1 or CEPT1

7. HMR_7615, EC 3.1.1.4
   1-radyl-2-acyl-sn-glycero-3-phosphocholine + H2O -> 1-organyl-2-lyso-sn-glycero-3-phosphocholine + H+ + fatty acid pool  (cytosol)
   Genes: PLA2G10 or PLA2G3 or PLA2G4C or PLA2G4A or PLA2G2D or PLA2G12A or PLA2G5 or PLA2G12B or PLA2G2F or PLA2G4D or PLB1 or PLA2G4F or JMJD7-PLA2G4B or PLA2G1B or PLAAT3 or PLA2G6 or PLA2G2C or PLA2G4E or PLA2G2A or PLA2G2E or PLA2G4B

8. HMR_7614, EC 2.3.1.23
   1-organyl-2-lyso-sn-glycero-3-phosphocholine + acyl-CoA pool -> 1-radyl-2-acyl-sn-glycero-3-phosphocholine + CoA  (cytosol)
   Genes: LPCAT2 or LPCAT3 or LPCAT1 or LPCAT4

9. HMR_7604, EC 2.7.8.1
   1-alkenyl-2-acylglycerol + CDP-ethanolamine <-> CMP + H+ + O-1-alk-1-enyl-2-acyl-sn-glycero-3-phosphoethanolamine  (cytosol)
   Genes: CEPT1 or SELENOI

10. HMR_7603, EC 3.1.1.4
   H2O + O-1-alk-1-enyl-2-acyl-sn-glycero-3-phosphoethanolamine -> 1-(1-alkenyl)-sn-glycero-3-phosphoethanolamine + H+ + fatty acid pool  (cytosol)
   Genes: PLA2G10 or PLA2G3 or PLA2G4C or PLA2G4A or PLA2G2D or PLA2G12A or PLA2G5 or PLA2G12B or PLA2G2F or PLA2G4D or PLB1 or PLA2G4F or JMJD7-PLA2G4B or PLA2G1B or PLAAT3 or PLA2G6 or PLA2G2C or PLA2G4E or PLA2G2A or PLA2G2E or PLA2G4B

11. HMR_7602, EC 2.3.1.23
   1-(1-alkenyl)-sn-glycero-3-phosphoethanolamine + acyl-CoA pool -> CoA + O-1-alk-1-enyl-2-acyl-sn-glycero-3-phosphoethanolamine  (cytosol)
   Genes: LPCAT2 or LPCAT3 or LPCAT1 or LPCAT4

12. HMR_7605, EC 3.1.4.4
   H2O + O-1-alk-1-enyl-2-acyl-sn-glycero-3-phosphoethanolamine -> 2-acyl-1-(1-alkenyl)-sn-glycero-3-phosphate + ethanolamine + H+  (cytosol)
   Genes: PLD1 or PLD3 or PLD2 or PLD4

13. HMR_7606, EC 3.1.4.38
   1-(1-alkenyl)-sn-glycero-3-phosphoethanolamine + H2O -> 1-(1-alkenyl)-sn-glycerol + ethanolamine-phosphate + H+  (cytosol)
   Genes: ENPP6

14. HMR_7607, EC 3.1.4.39
   1-(1-alkenyl)-sn-glycero-3-phosphoethanolamine + H+ + H2O -> 1-(1-alkenyl)-sn-glycero-3-phosphate + ethanolamine  (cytosol)
   Genes: ENPP2

15. HMR_7610, EC 2.7.8.2
   1-alkyl-2-acetyl-sn-glycerol + CDP-choline <-> 2-acetyl-1-alkyl-sn-glycero-3-phosphocholine + CMP + H+  (cytosol)
   Genes: CHPT1 or CEPT1

16. fatty acyl-CoA reduction (HMR_10061)
   2 H+ + 2 NADPH + acyl-CoA pool -> CoA + 2 NADP+ + Hydroxy Alkyl Chain  (peroxisome)
   Genes: FAR2 or FAR1

Genes: FAR2, FAR1, GNPAT, PLPP1, LPIN2, PLPPR2, PLPPR4, PLPPR3, LPIN3, LPIN1, PLPP2, PLPP5, PLPP3, PLPP4, CHPT1, CEPT1, LPCAT2, LPCAT3, LPCAT1, LPCAT4, PLA2G10, PLA2G3, PLA2G4C, PLA2G4A, PLA2G2D, PLA2G12A, PLA2G5, PLA2G12B, PLA2G2F, PLA2G4D, PLB1, PLA2G4F, JMJD7-PLA2G4B, PLA2G1B, PLAAT3, PLA2G6, PLA2G2C, PLA2G4E, PLA2G2A, PLA2G2E, PLA2G4B, SELENOI, PLD1, PLD3, PLD2, PLD4, ENPP6, ENPP2